Lactobacillus salivarius SMXD51 (Tjmoutinho/Lactobacillus): D-Alanine metabolism
Organism: Ligilactobacillus salivarius SMXD51
3 reactions and 3 genes.
The model file names no subsystems; reactions are grouped by the subsystem or pathway that their identifiers have in BiGG, VMH, KEGG or MetaCyc, so a group may be only a fragment of its pathway.

1. alanine racemase, EC 5.1.1.1
   L-Alanine <-> D-Alanine  (cytosol)
   Genes: 1108963_._3_._peg_._323 or 1108963_._3_._peg_._1824

2. D-Alanine:2-oxoglutarate aminotransferase, EC 2.6.1.21
   2-Oxoglutarate + D-Alanine <-> Pyruvate + D-Glutamate  (cytosol)
   Genes: 1108963_._3_._peg_._1086

3. D-AlanineD-Alanine ligase (ADP-forming), EC 6.3.2.4
   ATP + 2 D-Alanine -> ADP + Phosphate + H+ + Ala-Ala  (cytosol)

Genes: 1108963_._3_._peg_._1086, 1108963_._3_._peg_._323, 1108963_._3_._peg_._1824